One subsystem of GCF_003459885.1 (pascalaldo/bigg_models_data), a genome-scale metabolic model of an organism or community that the file does not name: 27 reactions and 20 genes.
The model file names no subsystems; reactions are grouped by the subsystem or pathway that their identifiers have in BiGG, VMH, KEGG or MetaCyc, so a group may be only a fragment of its pathway.

1. Calcium / sodium antiporter (1:1)
   Calcium [cytosol] + Sodium [periplasm] ⇌ Calcium [periplasm] + Sodium [cytosol]
   Genes: CLOINNGCF_003459885_10560

2. Cadmium (+2) transport in via permease (no H+)
   Cadmium [periplasm] → Cadmium [cytosol]
   Genes: CLOINNGCF_003459885_17575

3. Iron (II) transport via ABC system (periplasm)
   ATP [cytosol] + Fe2+ [periplasm] + H2O [cytosol] → ADP [cytosol] + Fe2+ [cytosol] + H+ [cytosol] + Phosphate [cytosol]
   Genes: CLOINNGCF_003459885_03285 or CLOINNGCF_003459885_23070

4. Iron (+2) transport in via permease (no H+)
   Fe2+ [periplasm] → Fe2+ [cytosol]
   Genes: CLOINNGCF_003459885_17575

5. Ferroxidase, EC 1.16.3.1
   4 Fe2+ + 4 H+ + O2 → 4 Iron (Fe3+) + 2 H2O  (periplasm)

6. Iron (III) transport via ABC system (periplasm to cytoplasm), EC 3.6.3.30
   ATP [cytosol] + Iron (Fe3+) [periplasm] + H2O [cytosol] → ADP [cytosol] + Iron (Fe3+) [cytosol] + H+ [cytosol] + Phosphate [cytosol]
   Genes: CLOINNGCF_003459885_04655

7. Hydrogen sulfide oxidation
   Hydrogen sulfide + 2 O2 → 2 H+ + Sulfate  (cytosol)
   Genes: none (spontaneous)

8. Potassium ABC transporter (periplasm), EC 3.6.3.10, 3.6.3.12
   ATP [cytosol] + H2O [cytosol] + Potassium [periplasm] → ADP [cytosol] + H+ [cytosol] + Potassium [cytosol] + Phosphate [cytosol]
   Genes: CLOINNGCF_003459885_03635 or CLOINNGCF_003459885_23380 or (CLOINNGCF_003459885_23380 and CLOINNGCF_003459885_23385)

9. Magnesium (Mg+2) ABC transporter (ubtake, periplasm), EC 3.6.3.2
   ATP [cytosol] + H2O [cytosol] + Magnesium [periplasm] → ADP [cytosol] + H+ [cytosol] + Magnesium [cytosol] + Phosphate [cytosol]
   Genes: CLOINNGCF_003459885_03940

10. Manganese transport in via permease (no H+)
   Manganese [periplasm] → Manganese [cytosol]
   Genes: CLOINNGCF_003459885_17575

11. Manganese Mn2 transport via ABC system periplasm, EC 3.6.3.35
   ATP [cytosol] + H2O [cytosol] + Manganese [periplasm] → ADP [cytosol] + H+ [cytosol] + Manganese [cytosol] + Phosphate [cytosol]
   Genes: CLOINNGCF_003459885_05475

12. Ammonia reversible transport (periplasm)
   Ammonium [periplasm] ⇌ Ammonium [cytosol]
   Genes: none (spontaneous)

13. Nickel transport via ABC system (uptake, periplasm), EC 3.6.3.24
   ATP [cytosol] + H2O [cytosol] + Nickel [periplasm] → ADP [cytosol] + H+ [cytosol] + Nickel [cytosol] + Phosphate [cytosol]
   Genes: CLOINNGCF_003459885_05715 or CLOINNGCF_003459885_11295

14. O2 transport via diffusion (periplasm)
   O2 [periplasm] ⇌ O2 [cytosol]
   Genes: none (spontaneous)

15. Phosphate transport via ABC system (uptake, periplasm), EC 3.6.3.27
   ATP [cytosol] + H2O [cytosol] + Phosphate [periplasm] → ADP [cytosol] + H+ [cytosol] + 2 Phosphate [cytosol]
   Genes: CLOINNGCF_003459885_15780

16. Selenatenate transport via ABC system (periplasm)
   ATP [cytosol] + H2O [cytosol] + Selenate [periplasm] → ADP [cytosol] + H+ [cytosol] + Phosphate [cytosol] + Selenate [cytosol]
   Genes: CLOINNGCF_003459885_08500 or CLOINNGCF_003459885_10880 or CLOINNGCF_003459885_19620

17. Selenate reductase
   Menaquinol 8 + Selenate → H2O + Menaquinone 8 + Selenite  (cytosol)
   Genes: CLOINNGCF_003459885_07275

18. Selenate transport via proton symport (periplasm)
   2 H+ [periplasm] + Selenate [periplasm] → 2 H+ [cytosol] + Selenate [cytosol]
   Genes: CLOINNGCF_003459885_08500

19. Chloride transport out via proton antiport (2:1) (periplasm)
   2 Chloride [cytosol] + H+ [periplasm] → 2 Chloride [periplasm] + H+ [cytosol]
   Genes: CLOINNGCF_003459885_10525

20. Chloride ion transport in via diffusion (periplasm)
   Chloride [periplasm] → Chloride [cytosol]

21. Cobalt (Co+2) ABC transporter (periplasm)
   ATP [cytosol] + Co2+ [cytosol] + H2O [cytosol] → ADP [cytosol] + Co2+ [periplasm] + H+ [cytosol] + Phosphate [cytosol]
   Genes: CLOINNGCF_003459885_11295

22. Cobalt transport in via permease (no H+)
   Co2+ [periplasm] → Co2+ [cytosol]
   Genes: CLOINNGCF_003459885_17575

23. Cobalt II transport via ABC system periplasm I
   ATP [cytosol] + Co2+ [periplasm] + H2O [cytosol] → ADP [cytosol] + Co2+ [cytosol] + H+ [cytosol] + Phosphate [cytosol]
   Genes: CLOINNGCF_003459885_11295

24. Zinc (Zn+2) ABC transporter, efflux (periplasm), EC 3.6.3.5
   ATP [cytosol] + H2O [cytosol] + Zinc [cytosol] → ADP [cytosol] + H+ [cytosol] + Phosphate [cytosol] + Zinc [periplasm]
   Genes: CLOINNGCF_003459885_12710

25. Zinc transport in via permease (no H+)
   Zinc [periplasm] → Zinc [cytosol]
   Genes: CLOINNGCF_003459885_17575

26. Zinc (Zn+2) transport via ABC system (periplasm), EC 3.6.3.5
   ATP [cytosol] + H2O [cytosol] + Zinc [periplasm] → ADP [cytosol] + H+ [cytosol] + Phosphate [cytosol] + Zinc [cytosol]
   Genes: CLOINNGCF_003459885_05475 or CLOINNGCF_003459885_05715 or CLOINNGCF_003459885_17430

Boundary reactions, extracellular space, both ways: Selenite.

Genes: CLOINNGCF_003459885_10560, CLOINNGCF_003459885_17575, CLOINNGCF_003459885_10525, CLOINNGCF_003459885_11295, CLOINNGCF_003459885_03285, CLOINNGCF_003459885_23070, CLOINNGCF_003459885_04655, CLOINNGCF_003459885_03635, CLOINNGCF_003459885_23380, CLOINNGCF_003459885_23385, CLOINNGCF_003459885_03940, CLOINNGCF_003459885_05475, CLOINNGCF_003459885_05715, CLOINNGCF_003459885_15780, CLOINNGCF_003459885_07275, CLOINNGCF_003459885_08500, CLOINNGCF_003459885_10880, CLOINNGCF_003459885_19620, CLOINNGCF_003459885_12710, CLOINNGCF_003459885_17430

Subsystem: Inorganic Ion Transport and Metabolism